Glycerophospholipid metabolism in Escherichia coli 96 154 (part 1 of 2)
Subsystem of AGORA2 Escherichia coli 96 154, a genome-scale metabolic model of Escherichia coli 96 154, version 2.01. It holds 204 reactions and 73 genes.

reaction | equation | compartment | EC | gene rule | PMID
AAGCPT: CDPcholine:1-alkenyl-2-acylglycerol cholinephosphotransferase | 1-Alkenyl-2-acylglycerol + CDPcholine <-> Choline plasmalogen + CMP + H+ | cytosol | - | WP_001297350.1 | -
AGPAT: Acetyl-CoA:1-alkyl-sn-glycero-3-phosphate 2-O-acetyltransferase | 1-alkyl-sn-glycerol 3-phosphate(1-) + Acetyl-CoA + H+ <-> 2-Acetyl-1-alkyl-sn-glycero-3-phosphate + CoA | cytosol | - | EC96154_RS20710 or WP_000989414.1 | -
AIHPDCOATA: 14-methyl-hexa-decanoyl-ACP[acyl-carrier-protein] transferase | 14-methyl-hexa-decanoyl-ACP + CoA <-> acyl carrier protein + fa12coa,Anteiso-C17:0 CoA Anteisoheptadecanoyl-CoA | cytosol | 2.3.1.180 | EC96154_RS01950 | -
2MBCOATA: 2-methylbutanoyl-CoA[acyl-carrier-protein] transferase | 2-methylbutanoyl-CoA(4-) + acyl carrier protein <-> 2-methylbutanoyl-ACP,2-methylbutyryl-ACP + CoA | cytosol | 2.3.1.180 | EC96154_RS01950 | -
AIPDCOATA: 12-methyl-tetra-decanoyl-ACP[acyl-carrier-protein] transferase | 12-methyl-tetra-decanoyl-ACP + CoA <-> acyl carrier protein + fa4coa,Anteiso-C15:0 CoA Anteisopentadecanoyl-CoA | cytosol | 2.3.1.180 | EC96154_RS01950 | -
IBCOATA: 2-methylpropionyl-CoA[acyl-carrier-protein] transferase | acyl carrier protein + isobutyryl-CoA(4-) <-> 2-methylpropionyl-ACP,isobutyryl-ACP + CoA | cytosol | 2.3.1.180 | EC96154_RS01950 | -
IHDCOATA: 14-methyl-pentadecanoyl-ACP[acyl-carrier-protein] transferase | 14-methyl-pentadecanoyl-ACP + CoA <-> acyl carrier protein + fa6coa,Iso-C16:0 CoA Isohexadecanoyl-CoA | cytosol | 2.3.1.180 | EC96154_RS01950 | -
IHPDCOATA: 15-methyl-hexa-decanoyl-ACP[acyl-carrier-protein] transferase | 15-methyl-hexa-decanoyl-ACP + CoA <-> acyl carrier protein + fa11coa, Iso-C17:0 CoA Isoheptadecanoyl-CoA | cytosol | 2.3.1.180 | EC96154_RS01950 | -
IPDCOATA: 13-methyl-tetra-decanoyl-ACP[acyl-carrier-protein] transferase | 13-methyl-tetra-decanoyl-ACP + CoA <-> acyl carrier protein + fa3coa,Iso-C15:0 CoA Isopentadecanoyl-CoA | cytosol | 2.3.1.180 | EC96154_RS01950 | -
ITDCOATA: 12-methyl-tridecanoyl-ACP[acyl-carrier-protein] transferase | 12-methyl-tridecanoyl-ACP + CoA <-> acyl carrier protein + fa1coa,Iso-C14:0 CoA Isotetradecanoyl-CoA | cytosol | 2.3.1.180 | EC96154_RS01950 | -
IVCOATA: 3-methylbutanoyl-CoA[acyl-carrier-protein] transferase | acyl carrier protein + Isovaleryl-CoA <-> 3-methylbutanoyl-ACP,isovaleryl-ACP + CoA | cytosol | 2.3.1.180 | EC96154_RS01950 | -
PMTCOATA: hexadecanoyl-ACP[acyl-carrier-protein] transferase | CoA + Palmitoyl-ACP (n-C16:0ACP) <-> acyl carrier protein + Palmitoyl-CoA (n-C16:0CoA) | cytosol | 2.3.1.180 | EC96154_RS01950 | -
STCOATA: stearyl-ACP[acyl-carrier-protein] transferase | CoA + Octadecanoyl-ACP (n-C18:0ACP) <-> acyl carrier protein + Stearoyl-CoA (n-C18:0CoA) | cytosol | 2.3.1.180 | EC96154_RS01950 | -
TDCOATA: tetradecanoyl-ACP[acyl-carrier-protein] transferase | CoA + Myristoyl-ACP (n-C14:0ACP) <-> acyl carrier protein + Tetradecanoyl-CoA (n-C14:0CoA) | cytosol | 2.3.1.180 | EC96154_RS01950 | -
ACOAAGPAT140: myristoyl-1-acylglycerol-3-phosphate O-acyltransferase | 1-tetradecanoyl-sn-glycerol 3-phosphate + Tetradecanoyl-CoA (n-C14:0CoA) -> CoA + 1,2-ditetradecanoyl-sn-glycerol 3-phosphate | cytosol | 2.3.1.51 | EC96154_RS14655 | -
DASYN140: CDP-diacylglycerol synthetase (n-C14:0) | CTP + H+ + 1,2-ditetradecanoyl-sn-glycerol 3-phosphate -> CDP-1,2-ditetradecanoylglycerol + Diphosphate | cytosol | 2.7.7.41 | EC96154_RS22205 or EC96154_RS06735 or WP_000922446.1 | -
CDAPPA140: CDP-Diacylglycerol pyrophostatase (n-C14:0) | CDP-1,2-ditetradecanoylglycerol + H2O -> CMP + 2 H+ + 1,2-ditetradecanoyl-sn-glycerol 3-phosphate | cytosol | 3.6.1.26 | EC96154_RS10195 or WP_000708998.1 | -
PGSA140: Phosphatidylglycerol synthase (n-C14:0) | CDP-1,2-ditetradecanoylglycerol + Glycerol 3-phosphate -> CMP + H+ + Phosphatidylglycerophosphate (ditetradecanoyl, n-C14:0) | cytosol | 2.7.8.5 | EC96154_RS22210 or WP_001160187.1 or EC96154_RS19935 | -
PGPP140: phosphatidylglycerol phosphate phosphatase (n-C14:0) | H2O + Phosphatidylglycerophosphate (ditetradecanoyl, n-C14:0) -> Phosphatidylglycerol (ditetradecanoyl, n-C14:0) + phosphate | cytosol | 3.1.3.27 | (WP_000154049.1 or EC96154_RS05595) or (WP_001256538.1 or EC96154_RS22675) | -
CLPNS140: myristoyl-cardiolipin synthase | 2 Phosphatidylglycerol (ditetradecanoyl, n-C14:0) <-> cardiolipin (tetratetradecanoyl, n-C14:0) + Glycerol | cytosol | 2.7.8.- | EC96154_RS01050 or EC96154_RS03670 | -
CLPNS160: palmitoyl-cardiolipin synthase | 2 Phosphatidylglycerol (dihexadecanoyl, n-C16:0) <-> cardiolipin (tetrahexadecanoyl, n-C16:0) + Glycerol | cytosol | 2.7.8.- | EC96154_RS01050 or EC96154_RS03670 | -
CLPNS180: stearoyl-cardiolipin synthase | 2 Phosphatidylglycerol (dioctadecanoyl, n-C18:0) <-> cardiolipin (tetraoctadecanoyl, n-C18:0) + Glycerol | cytosol | 2.7.8.- | EC96154_RS01050 or EC96154_RS03670 | -
CLPNSAI15: anteisopentadecanoyl-cardiolipin synthase | 2 Phosphatidylglycerol (12-methyl-tetradecanoyl, anteiso-C15) <-> cardiolipin (12-methyl-tetradecanoyl, anteiso-C15) + Glycerol | cytosol | 2.7.8.- | EC96154_RS01050 or EC96154_RS03670 | -
CLPNSAI17: anteisoheptadecanoyl-cardiolipin synthase | 2 Phosphatidylglycerol (14-methyl-hexadecanoyl, anteiso-C17) <-> cardiolipin (14-methyl-hexadecanoyl, anteiso-C17) + Glycerol | cytosol | 2.7.8.- | EC96154_RS01050 or EC96154_RS03670 | -
CLPNSI14: isotetradecanoyl-cardiolipin synthase | 2 Phosphatidylglycerol (12-methyltridecanoyl, iso-C14) <-> cardiolipin (12-methyl-tridecanoyl, iso-C14) + Glycerol | cytosol | 2.7.8.- | EC96154_RS03670 or EC96154_RS01050 | -
CLPNSI15: isopentadecanoyl-cardiolipin synthase | 2 Phosphatidylglycerol (13-methyltetradecanoyl, iso-C15) <-> cardiolipin (13-methyl-tetradecanoyl, iso-C15) + Glycerol | cytosol | 2.7.8.- | EC96154_RS03670 or EC96154_RS01050 | -
CLPNSI16: isohexadecanoyl-cardiolipin synthase | 2 Phosphatidylglycerol (14-methylpentadecanoyl, iso-C16) <-> cardiolipin (14-methyl-pentadecanoyl, iso-C16) + Glycerol | cytosol | 2.7.8.- | EC96154_RS03670 or EC96154_RS01050 | -
CLPNSI17: isoheptadecanoyl-cardiolipin synthase | 2 Phosphatidylglycerol (15-methyl-hexadecanoyl, iso-C17) <-> cardiolipin (15-methyl-hexadecanoyl, iso-C17) + Glycerol | cytosol | 2.7.8.- | EC96154_RS01050 or EC96154_RS03670 | -
GLYCDx: Glycerol dehydrogenase | Glycerol + NAD+ -> glycerone + H+ + NADH | cytosol | 1.1.1.6 | (EC96154_RS04565 or WP_000374004.1 or EC96154_RS10050) or (WP_000374004.1 or EC96154_RS10050 or EC96154_RS04565) | -
GLYK: Glycerol Kinase | ATP + Glycerol -> ADP + Glycerol 3-phosphate + H+ | cytosol | 2.7.1.30 | WP_000136788.1 or EC96154_RS10155 | -
G3PAT120: glycerol-3-phosphate acyltransferase (C12:0) | Dodecanoyl-ACP (n-C12:0ACP) + Glycerol 3-phosphate -> 1-acyl-sn-glycerol 3-phosphate(2-) + acyl carrier protein | cytosol | 2.3.1.15 | (WP_001272796.1 or EC96154_RS09550) or (EC96154_RS14440 and EC96154_RS01960) | -
AGPAT120: 1-tetradecanoyl-sn-glycerol 3-phosphate O-acyltransferase (n-C12:0) | 1-acyl-sn-glycerol 3-phosphate(2-) + Dodecanoyl-ACP (n-C12:0ACP) -> acyl carrier protein + 1,2-didodecanoyl-sn-glycerol 3-phosphate | cytosol | 2.3.1.51 | EC96154_RS14655 | -
DASYN120: CDP-diacylglycerol synthetase (n-C12:0) | CTP + H+ + 1,2-didodecanoyl-sn-glycerol 3-phosphate -> CDP-1,2-didodecanoylglycerol + Diphosphate | cytosol | 2.7.7.41 | EC96154_RS06735 or WP_000922446.1 or EC96154_RS22205 | -
CDAPPA120: CDP-Diacylglycerol pyrophostatase (n-C12:0) | CDP-1,2-didodecanoylglycerol + H2O -> CMP + 2 H+ + 1,2-didodecanoyl-sn-glycerol 3-phosphate | cytosol | 3.6.1.26 | WP_000708998.1 or EC96154_RS10195 | -
PGSA120: Phosphatidylglycerol synthase (n-C12:0) | CDP-1,2-didodecanoylglycerol + Glycerol 3-phosphate -> CMP + H+ + Phosphatidylglycerophosphate (didodecanoyl, n-C12:0) | cytosol | 2.7.8.5 | WP_001160187.1 or EC96154_RS22210 or EC96154_RS19935 | -
PGPP120: phosphatidylglycerol phosphate phosphatase (n-C14:0) | H2O + Phosphatidylglycerophosphate (didodecanoyl, n-C12:0) -> Phosphatidylglycerol (didodecanoyl, n-C12:0) + phosphate | cytosol | 3.1.3.27 | (WP_000154049.1 or EC96154_RS05595) or (EC96154_RS22675 or WP_001256538.1) | -
PSSA120: Phosphatidylserine syntase (n-C12:0) | CDP-1,2-didodecanoylglycerol + L-serine -> CMP + H+ + phosphatidylserine (didodecanoyl, n-C12:0) | cytosol | 2.7.8.8 | EC96154_RS16755 | -
PSD120: Phosphatidylserine decarboxylase (n-C12:0) | H+ + phosphatidylserine (didodecanoyl, n-C12:0) -> CO2 + phosphatidylethanolamine (didodecanoyl, n-C12:0) | cytosol | 4.1.1.65 | EC96154_RS08655 | -
LPLIPAL1A120: Lysophospholipase L1 (2-acylglycerophosphotidate, n-C12:0) | 1-acyl-sn-glycerol 3-phosphate(2-) + H2O -> laurate + Glycerol 3-phosphate + H+ | cytosol | 3.1.1.5 | WP_000487654.1 or EC96154_RS10660 | -
G3PAT140: glycerol-3-phosphate acyltransferase (C14:0) | Glycerol 3-phosphate + Myristoyl-ACP (n-C14:0ACP) -> 1-tetradecanoyl-sn-glycerol 3-phosphate + acyl carrier protein | cytosol | 2.3.1.15 | (EC96154_RS09550 or WP_001272796.1) or (EC96154_RS01960 and EC96154_RS14440) | -
AGPAT140: 1-tetradecanoyl-sn-glycerol 3-phosphate O-acyltransferase (n-C14:0) | 1-tetradecanoyl-sn-glycerol 3-phosphate + Myristoyl-ACP (n-C14:0ACP) -> acyl carrier protein + 1,2-ditetradecanoyl-sn-glycerol 3-phosphate | cytosol | 2.3.1.51 | EC96154_RS14655 | -
LPLIPAL1A140: Lysophospholipase L1 (2-acylglycerophosphotidate, n-C14:0) | 1-tetradecanoyl-sn-glycerol 3-phosphate + H2O -> Glycerol 3-phosphate + H+ + tetradecanoate (n-C14:0) | cytosol | 3.1.1.5 | WP_000487654.1 or EC96154_RS10660 | -
G3PAT141: glycerol-3-phosphate acyltransferase (C14:1) | Glycerol 3-phosphate + cis-tetradec-7-enoyl-[acyl-carrier protein] (n-C14:1) -> 1-tetradec-7-enoyl-sn-glycerol 3-phosphate + acyl carrier protein | cytosol | 2.3.1.15 | (EC96154_RS09550 or WP_001272796.1) or (EC96154_RS01960 and EC96154_RS14440) | -
AGPAT141: 1-tetradec-7-enoyl-sn-glycerol 3-phosphate O-acyltransferase (n-C14:1) | 1-tetradec-7-enoyl-sn-glycerol 3-phosphate + cis-tetradec-7-enoyl-[acyl-carrier protein] (n-C14:1) -> acyl carrier protein + 1,2-ditetradec-7-enoyl-sn-glycerol 3-phosphate | cytosol | 2.3.1.51 | EC96154_RS14655 | -
DASYN141: CDP-diacylglycerol synthetase (n-C14:1) | CTP + H+ + 1,2-ditetradec-7-enoyl-sn-glycerol 3-phosphate -> CDP-1,2-ditetradec-7-enoylglycerol + Diphosphate | cytosol | 2.7.7.41 | WP_000922446.1 or EC96154_RS06735 or EC96154_RS22205 | -
CDAPPA141: CDP-Diacylglycerol pyrophostatase (n-C14:1) | CDP-1,2-ditetradec-7-enoylglycerol + H2O -> CMP + 2 H+ + 1,2-ditetradec-7-enoyl-sn-glycerol 3-phosphate | cytosol | 3.6.1.26 | EC96154_RS10195 or WP_000708998.1 | -
PGSA141: Phosphatidylglycerol synthase (n-C14:1) | CDP-1,2-ditetradec-7-enoylglycerol + Glycerol 3-phosphate -> CMP + H+ + Phosphatidylglycerophosphate (ditetradec-7-enoyl, n-C14:1) | cytosol | 2.7.8.5 | EC96154_RS19935 or EC96154_RS22210 or WP_001160187.1 | -
PGPP141: phosphatidylglycerol phosphate phosphatase (n-C14:1) | H2O + Phosphatidylglycerophosphate (ditetradec-7-enoyl, n-C14:1) -> Phosphatidylglycerol (ditetradec-7-enoyl, n-C14:1) + phosphate | cytosol | 3.1.3.27 | (EC96154_RS05595 or WP_000154049.1) or (WP_001256538.1 or EC96154_RS22675) | -
PSSA141: Phosphatidylserine syntase (n-C14:1) | CDP-1,2-ditetradec-7-enoylglycerol + L-serine -> CMP + H+ + phosphatidylserine (ditetradec-7-enoyl, n-C14:1) | cytosol | 2.7.8.8 | EC96154_RS16755 | -
PSD141: Phosphatidylserine decarboxylase (n-C14:1) | H+ + phosphatidylserine (ditetradec-7-enoyl, n-C14:1) -> CO2 + phosphatidylethanolamine (ditetradec-7-enoyl, n-C14:1) | cytosol | 4.1.1.65 | EC96154_RS08655 | -
LPLIPAL1A141: Lysophospholipase L1 (2-acylglycerophosphotidate, n-C14:1) | 1-tetradec-7-enoyl-sn-glycerol 3-phosphate + H2O -> Glycerol 3-phosphate + H+ + tetradecenoate (n-C14:1) | cytosol | 3.1.1.5 | WP_000487654.1 or EC96154_RS10660 | -
G3PAT160: glycerol-3-phosphate acyltransferase (C16:0) | Glycerol 3-phosphate + Palmitoyl-ACP (n-C16:0ACP) -> 1-hexadecanoyl-sn-glycerol 3-phosphate + acyl carrier protein | cytosol | 2.3.1.15 | (WP_001272796.1 or EC96154_RS09550) or (EC96154_RS01960 and EC96154_RS14440) | -
ACOAAGPAT160: palmitoyl-1-acylglycerol-3-phosphate O-acyltransferase | 1-hexadecanoyl-sn-glycerol 3-phosphate + Palmitoyl-CoA (n-C16:0CoA) -> CoA + 1,2-dihexadecanoyl-sn-glycerol 3-phosphate | cytosol | 2.3.1.51 | EC96154_RS14655 | -
DASYN160: CDP-diacylglycerol synthetase (n-C16:0) | CTP + H+ + 1,2-dihexadecanoyl-sn-glycerol 3-phosphate -> CDP-1,2-dihexadecanoylglycerol + Diphosphate | cytosol | 2.7.7.41 | WP_000922446.1 or EC96154_RS06735 or EC96154_RS22205 | -
CDAPPA160: CDP-Diacylglycerol pyrophostatase (n-C16:0) | CDP-1,2-dihexadecanoylglycerol + H2O -> CMP + 2 H+ + 1,2-dihexadecanoyl-sn-glycerol 3-phosphate | cytosol | 3.6.1.26 | EC96154_RS10195 or WP_000708998.1 | -
PGSA160: Phosphatidylglycerol synthase (n-C16:0) | CDP-1,2-dihexadecanoylglycerol + Glycerol 3-phosphate -> CMP + H+ + Phosphatidylglycerophosphate (dihexadecanoyl, n-C16:0) | cytosol | 2.7.8.5 | WP_001160187.1 or EC96154_RS22210 or EC96154_RS19935 | -
PGPP160: phosphatidylglycerol phosphate phosphatase (n-C16:0) | H2O + Phosphatidylglycerophosphate (dihexadecanoyl, n-C16:0) -> Phosphatidylglycerol (dihexadecanoyl, n-C16:0) + phosphate | cytosol | 3.1.3.27 | (WP_000154049.1 or EC96154_RS05595) or (EC96154_RS22675 or WP_001256538.1) | -
PSSA160: Phosphatidylserine syntase (n-C16:0) | CDP-1,2-dihexadecanoylglycerol + L-serine -> CMP + H+ + phosphatidylserine (dihexadecanoyl, n-C16:0) | cytosol | 2.7.8.8 | EC96154_RS16755 | -
PSD160: Phosphatidylserine decarboxylase (n-C16:0) | H+ + phosphatidylserine (dihexadecanoyl, n-C16:0) -> CO2 + phosphatidylethanolamine (dihexadecanoyl, n-C16:0) | cytosol | 4.1.1.65 | EC96154_RS08655 | -
AGPAT160: 1-hexadecanoyl-sn-glycerol 3-phosphate O-acyltransferase (n-C16:0) | 1-hexadecanoyl-sn-glycerol 3-phosphate + Palmitoyl-ACP (n-C16:0ACP) -> acyl carrier protein + 1,2-dihexadecanoyl-sn-glycerol 3-phosphate | cytosol | 2.3.1.51 | EC96154_RS14655 | -
LPLIPAL1A160: Lysophospholipase L1 (2-acylglycerophosphotidate, n-C16:0) | 1-hexadecanoyl-sn-glycerol 3-phosphate + H2O -> Glycerol 3-phosphate + H+ + Hexadecanoate (n-C16:0) | cytosol | 3.1.1.5 | EC96154_RS10660 or WP_000487654.1 | -
G3PAT161: glycerol-3-phosphate acyltransferase (C16:1) | Glycerol 3-phosphate + cis-hexadec-9-enoyl-[acyl-carrier protein] (n-C16:1) -> 1-hexadec-9-enoyl-sn-glycerol 3-phosphate + acyl carrier protein | cytosol | 2.3.1.15 | (WP_001272796.1 or EC96154_RS09550) or (EC96154_RS14440 and EC96154_RS01960) | -
AGPAT161: 1-hexadec-7-enoyl-sn-glycerol 3-phosphate O-acyltransferase (n-C16:1) | 1-hexadec-9-enoyl-sn-glycerol 3-phosphate + cis-hexadec-9-enoyl-[acyl-carrier protein] (n-C16:1) -> acyl carrier protein + 1,2-dihexadec-9-enoyl-sn-glycerol 3-phosphate | cytosol | 2.3.1.51 | EC96154_RS14655 | -
DASYN161: CDP-diacylglycerol synthetase (n-C16:1) | CTP + H+ + 1,2-dihexadec-9-enoyl-sn-glycerol 3-phosphate -> CDP-1,2-dihexadec-9-enoylglycerol + Diphosphate | cytosol | 2.7.7.41 | EC96154_RS06735 or WP_000922446.1 or EC96154_RS22205 | -
CDAPPA161: CDP-Diacylglycerol pyrophostatase (n-C16:1) | CDP-1,2-dihexadec-9-enoylglycerol + H2O -> CMP + 2 H+ + 1,2-dihexadec-9-enoyl-sn-glycerol 3-phosphate | cytosol | 3.6.1.26 | WP_000708998.1 or EC96154_RS10195 | -
PGSA161: Phosphatidylglycerol synthase (n-C16:1) | CDP-1,2-dihexadec-9-enoylglycerol + Glycerol 3-phosphate -> CMP + H+ + Phosphatidylglycerophosphate (dihexadec-9-enoyl, n-C16:1) | cytosol | 2.7.8.5 | EC96154_RS19935 or EC96154_RS22210 or WP_001160187.1 | -
PGPP161: phosphatidylglycerol phosphate phosphatase (n-C16:1) | H2O + Phosphatidylglycerophosphate (dihexadec-9-enoyl, n-C16:1) -> Phosphatidylglycerol (dihexadec-9-enoyl, n-C16:1) + phosphate | cytosol | 3.1.3.27 | (EC96154_RS05595 or WP_000154049.1) or (EC96154_RS22675 or WP_001256538.1) | -
PSSA161: Phosphatidylserine syntase (n-C16:1) | CDP-1,2-dihexadec-9-enoylglycerol + L-serine -> CMP + H+ + phosphatidylserine (dihexadec-9-enoyl, n-C16:1) | cytosol | 2.7.8.8 | EC96154_RS16755 | -
PSD161: Phosphatidylserine decarboxylase (n-C16:1) | H+ + phosphatidylserine (dihexadec-9-enoyl, n-C16:1) -> CO2 + phosphatidylethanolamine (dihexadec-9enoyl, n-C16:1) | cytosol | 4.1.1.65 | EC96154_RS08655 | -
LPLIPAL1A161: Lysophospholipase L1 (2-acylglycerophosphotidate, n-C16:1) | 1-hexadec-9-enoyl-sn-glycerol 3-phosphate + H2O -> Glycerol 3-phosphate + H+ + Hexadecenoate (n-C16:1) | cytosol | 3.1.1.5 | WP_000487654.1 or EC96154_RS10660 | -
G3PAT180: glycerol-3-phosphate acyltransferase (C18:0) | Glycerol 3-phosphate + Octadecanoyl-ACP (n-C18:0ACP) -> 1-octadecanoyl-sn-glycerol 3-phosphate + acyl carrier protein | cytosol | 2.3.1.15 | (EC96154_RS09550 or WP_001272796.1) or (EC96154_RS01960 and EC96154_RS14440) | -
ACOAAGPAT180: stearoyl-1-acylglycerol-3-phosphate O-acyltransferase | 1-octadecanoyl-sn-glycerol 3-phosphate + Stearoyl-CoA (n-C18:0CoA) -> CoA + 1,2-dioctadecanoyl-sn-glycerol 3-phosphate | cytosol | 2.3.1.51 | EC96154_RS14655 | -
DASYN180: CDP-diacylglycerol synthetase (n-C18:0) | CTP + H+ + 1,2-dioctadecanoyl-sn-glycerol 3-phosphate -> CDP-1,2-dioctadecanoylglycerol + Diphosphate | cytosol | 2.7.7.41 | EC96154_RS22205 or WP_000922446.1 or EC96154_RS06735 | -
CDAPPA180: CDP-Diacylglycerol pyrophostatase (n-C18:0) | CDP-1,2-dioctadecanoylglycerol + H2O -> CMP + 2 H+ + 1,2-dioctadecanoyl-sn-glycerol 3-phosphate | cytosol | 3.6.1.26 | WP_000708998.1 or EC96154_RS10195 | -
PGSA180: Phosphatidylglycerol synthase (n-C18:0) | CDP-1,2-dioctadecanoylglycerol + Glycerol 3-phosphate -> CMP + H+ + Phosphatidylglycerophosphate (dioctadecanoyl, n-C18:0) | cytosol | 2.7.8.5 | EC96154_RS19935 or WP_001160187.1 or EC96154_RS22210 | -
PGPP180: phosphatidylglycerol phosphate phosphatase (n-C18:0) | H2O + Phosphatidylglycerophosphate (dioctadecanoyl, n-C18:0) -> Phosphatidylglycerol (dioctadecanoyl, n-C18:0) + phosphate | cytosol | 3.1.3.27 | (EC96154_RS05595 or WP_000154049.1) or (WP_001256538.1 or EC96154_RS22675) | -
PSSA180: Phosphatidylserine syntase (n-C18:0) | CDP-1,2-dioctadecanoylglycerol + L-serine -> CMP + H+ + phosphatidylserine (dioctadecanoyl, n-C18:0) | cytosol | 2.7.8.8 | EC96154_RS16755 | -
PSD180: Phosphatidylserine decarboxylase (n-C18:0) | H+ + phosphatidylserine (dioctadecanoyl, n-C18:0) -> CO2 + phosphatidylethanolamine (dioctadecanoyl, n-C18:0) | cytosol | 4.1.1.65 | EC96154_RS08655 | -
AGPAT180: 1-octadecanoyl-sn-glycerol 3-phosphate O-acyltransferase (n-C18:0) | 1-octadecanoyl-sn-glycerol 3-phosphate + Octadecanoyl-ACP (n-C18:0ACP) -> acyl carrier protein + 1,2-dioctadecanoyl-sn-glycerol 3-phosphate | cytosol | 2.3.1.51 | EC96154_RS14655 | -
LPLIPAL1A180: Lysophospholipase L1 (2-acylglycerophosphotidate, n-C18:0) | 1-octadecanoyl-sn-glycerol 3-phosphate + H2O -> Glycerol 3-phosphate + H+ + octadecanoate (n-C18:0) | cytosol | 3.1.1.5 | EC96154_RS10660 or WP_000487654.1 | -
G3PAT181: glycerol-3-phosphate acyltransferase (C18:1) | Glycerol 3-phosphate + cis-octadec-11-enoyl-[acyl-carrier protein] (n-C18:1) -> 1-octadec-11-enoyl-sn-glycerol 3-phosphate + acyl carrier protein | cytosol | 2.3.1.15 | (WP_001272796.1 or EC96154_RS09550) or (EC96154_RS01960 and EC96154_RS14440) | -
AGPAT181: 1-octadec-7-enoyl-sn-glycerol 3-phosphate O-acyltransferase (n-C18:1) | 1-octadec-11-enoyl-sn-glycerol 3-phosphate + cis-octadec-11-enoyl-[acyl-carrier protein] (n-C18:1) -> acyl carrier protein + 1,2-dioctadec-11-enoyl-sn-glycerol 3-phosphate | cytosol | 2.3.1.51 | EC96154_RS14655 | -
DASYN181: CDP-diacylglycerol synthetase (n-C18:1) | CTP + H+ + 1,2-dioctadec-11-enoyl-sn-glycerol 3-phosphate -> CDP-1,2-dioctadec-11-enoylglycerol + Diphosphate | cytosol | 2.7.7.41 | EC96154_RS22205 or WP_000922446.1 or EC96154_RS06735 | -
CDAPPA181: CDP-Diacylglycerol pyrophostatase (n-C18:1) | CDP-1,2-dioctadec-11-enoylglycerol + H2O -> CMP + 2 H+ + 1,2-dioctadec-11-enoyl-sn-glycerol 3-phosphate | cytosol | 3.6.1.26 | WP_000708998.1 or EC96154_RS10195 | -
PGSA181: Phosphatidylglycerol synthase (n-C18:1) | CDP-1,2-dioctadec-11-enoylglycerol + Glycerol 3-phosphate -> CMP + H+ + Phosphatidylglycerophosphate (dioctadec-11-enoyl, n-C18:1) | cytosol | 2.7.8.5 | WP_001160187.1 or EC96154_RS22210 or EC96154_RS19935 | -
PGPP181: phosphatidylglycerol phosphate phosphatase (n-C18:1) | H2O + Phosphatidylglycerophosphate (dioctadec-11-enoyl, n-C18:1) -> Phosphatidylglycerol (dioctadec-11-enoyl, n-C18:1) + phosphate | cytosol | 3.1.3.27 | (EC96154_RS05595 or WP_000154049.1) or (EC96154_RS22675 or WP_001256538.1) | -
PSSA181: Phosphatidylserine syntase (n-C18:1) | CDP-1,2-dioctadec-11-enoylglycerol + L-serine -> CMP + H+ + phosphatidylserine (dioctadec-11-enoyl, n-C18:1) | cytosol | 2.7.8.8 | EC96154_RS16755 | -
PSD181: Phosphatidylserine decarboxylase (n-C18:1) | H+ + phosphatidylserine (dioctadec-11-enoyl, n-C18:1) -> CO2 + phosphatidylethanolamine (dioctadec-11-enoyl, n-C18:1) | cytosol | 4.1.1.65 | EC96154_RS08655 | -
LPLIPAL1A181: Lysophospholipase L1 (2-acylglycerophosphotidate, n-C18:1) | 1-octadec-11-enoyl-sn-glycerol 3-phosphate + H2O -> Glycerol 3-phosphate + H+ + octadecenoate (n-C18:1) | cytosol | 3.1.1.5 | EC96154_RS10660 or WP_000487654.1 | -
G3PATAI15: anteisopentadecanoyl-glycerol-3-phosphate O-acyltransferase | fa4coa,Anteiso-C15:0 CoA Anteisopentadecanoyl-CoA + Glycerol 3-phosphate + H+ -> 1-anteisopentadecanoyl-sn-glycerol 3-phosphate (12-methyl-tetradecanoyl, anteiso-C15) + CoA | cytosol | 2.3.1.15 | (EC96154_RS09550 or WP_001272796.1) or (EC96154_RS01960 and EC96154_RS14440) | -
ACOAAGPATAI15: anteisopentadecanoyl-1-acylglycerol-3-phosphate O-acyltransferase | 1-anteisopentadecanoyl-sn-glycerol 3-phosphate (12-methyl-tetradecanoyl, anteiso-C15) + fa4coa,Anteiso-C15:0 CoA Anteisopentadecanoyl-CoA -> CoA + H+ + 1,2-dianteisopentadecanoyl-sn-glycerol 3-phosphate (12-methyl-tetradecanoyl, anteiso-C15) | cytosol | 2.3.1.51 | EC96154_RS14655 | -
DASYNAI15: anteisopentadecanoyl-phosphatidate cytidylyltransferase | CTP + H+ + 1,2-dianteisopentadecanoyl-sn-glycerol 3-phosphate (12-methyl-tetradecanoyl, anteiso-C15) -> CDP-1,2-dianteisopentadecanoylglycerol (12-methyl-tetradecanoyl, anteiso-C15) + Diphosphate | cytosol | 2.7.7.41 | EC96154_RS06735 or WP_000922446.1 or EC96154_RS22205 | -
PGSAAI15: anteisopentadecanoyl-CDPdiacylglycerolsn-glycerol-3-phosphate 3-phosphatidyltransferase | CDP-1,2-dianteisopentadecanoylglycerol (12-methyl-tetradecanoyl, anteiso-C15) + Glycerol 3-phosphate -> CMP + H+ + Phosphatidylglycerophosphate (12-methyl-tetradecanoyl, anteiso-C15) | cytosol | 2.7.8.5 | WP_001160187.1 or EC96154_RS22210 or EC96154_RS19935 | -
PGPPAI15: anteisopentadecanoyl-Phosphatidylglycerophosphate phosphohydrolase | H2O + Phosphatidylglycerophosphate (12-methyl-tetradecanoyl, anteiso-C15) -> Phosphatidylglycerol (12-methyl-tetradecanoyl, anteiso-C15) + phosphate | cytosol | 3.1.3.27 | (WP_000154049.1 or EC96154_RS05595) or (EC96154_RS22675 or WP_001256538.1) | -
PSSAAI15: anteisopentadecanoyl-CDPdiacylglycerol-serine O-phosphatidyltransferase | CDP-1,2-dianteisopentadecanoylglycerol (12-methyl-tetradecanoyl, anteiso-C15) + L-serine -> CMP + H+ + Phosphatidylserine (12-methyl-tetradecanoyl, anteiso-C15) | cytosol | 2.7.8.8 | EC96154_RS16755 | -
PSDAI15: anteisopentadecanoyl-phosphatidylserine decarboxylase | H+ + Phosphatidylserine (12-methyl-tetradecanoyl, anteiso-C15) -> CO2 + Phosphatidylethanolamine (12-methyl-tetradecanoyl, anteiso-C15) | cytosol | 4.1.1.65 | EC96154_RS08655 | -
G3PATAI17: anteisoheptadecanoyl-glycerol-3-phosphate O-acyltransferase | fa12coa,Anteiso-C17:0 CoA Anteisoheptadecanoyl-CoA + Glycerol 3-phosphate -> 1-anteisoheptadecanoyl-sn-glycerol 3-phosphate (14-methyl-hexadecanoyl, anteiso-C17) + CoA | cytosol | 2.3.1.15 | (EC96154_RS09550 or WP_001272796.1) or (EC96154_RS01960 and EC96154_RS14440) | -
ACOAAGPATAI17: anteisoheptadecanoyl-1-acylglycerol-3-phosphate O-acyltransferase | 1-anteisoheptadecanoyl-sn-glycerol 3-phosphate (14-methyl-hexadecanoyl, anteiso-C17) + fa12coa,Anteiso-C17:0 CoA Anteisoheptadecanoyl-CoA -> CoA + 1,2-dianteisoheptadecanoyl-sn-glycerol 3-phosphate (14-methyl-hexadecanoyl, anteiso-C17) | cytosol | 2.3.1.51 | EC96154_RS14655 | -
DASYNAI17: anteisoheptadecanoyl-phosphatidate cytidylyltransferase | CTP + H+ + 1,2-dianteisoheptadecanoyl-sn-glycerol 3-phosphate (14-methyl-hexadecanoyl, anteiso-C17) -> CDP-1,2-dianteisoheptadecanoylglycerol (14-methyl-hexadecanoyl, anteiso-C17) + Diphosphate | cytosol | 2.7.7.41 | EC96154_RS22205 or WP_000922446.1 or EC96154_RS06735 | -
PGSAAI17: anteisoheptadecanoyl-CDPdiacylglycerolsn-glycerol-3-phosphate 3-phosphatidyltransferase | CDP-1,2-dianteisoheptadecanoylglycerol (14-methyl-hexadecanoyl, anteiso-C17) + Glycerol 3-phosphate -> CMP + H+ + Phosphatidylglycerophosphate (14-methyl-hexadecanoyl, anteiso-C17) | cytosol | 2.7.8.5 | WP_001160187.1 or EC96154_RS22210 or EC96154_RS19935 | -
PGPPAI17: anteisoheptadecanoyl-Phosphatidylglycerophosphate phosphohydrolase | H2O + Phosphatidylglycerophosphate (14-methyl-hexadecanoyl, anteiso-C17) -> Phosphatidylglycerol (14-methyl-hexadecanoyl, anteiso-C17) + phosphate | cytosol | 3.1.3.27 | (WP_000154049.1 or EC96154_RS05595) or (EC96154_RS22675 or WP_001256538.1) | -
PSSAAI17: anteisoheptadecanoyl-CDPdiacylglycerol-serine O-phosphatidyltransferase | CDP-1,2-dianteisoheptadecanoylglycerol (14-methyl-hexadecanoyl, anteiso-C17) + L-serine -> CMP + H+ + Phosphatidylserine (14-methyl-hexadecanoyl, anteiso-C17) | cytosol | 2.7.8.8 | EC96154_RS16755 | -
PSDAI17: anteisoheptadecanoyl-phosphatidylserine decarboxylase | H+ + Phosphatidylserine (14-methyl-hexadecanoyl, anteiso-C17) -> CO2 + Phosphatidylethanolamine (14-methyl-hexadecanoyl, anteiso-C17) | cytosol | 4.1.1.65 | EC96154_RS08655 | -